AGORA2 Staphylococcus aureus M0663: Cholesterol metabolism
Organism: Staphylococcus aureus M0663
6 reactions and 5 genes.

- Dimethylallyl diphosphate + Isopentenyl diphosphate -> Geranyl diphosphate + Diphosphate in the cytosol. Dimethylallyltranstransferase (EC 2.5.1.1), encoded by unknown genes and B459_RS15185.
- Geranyl diphosphate + Isopentenyl diphosphate -> Farnesyl diphosphate + Diphosphate in the cytosol. Geranyltranstransferase (EC 2.5.1.10), encoded by unknown gene and B459_RS15185 and unknown genes.
- 2 Farnesyl diphosphate -> Dehydrosqualene + 2 Diphosphate in the cytosol. farnesyl-diphosphate:farnesyl-diphosphate farnesyltransferase (4,4-diapophytoene forming), encoded by B459_RS08600.
- Farnesyl diphosphate + Isopentenyl diphosphate -> 2-trans,6-trans,10-trans-geranylgeranyl diphosphate(3-) + Diphosphate in the cytosol. Farnesyltranstransferase (EC 2.5.1.29), encoded by B459_RS14660 or B459_RS14670.
- Farnesyl diphosphate + Isopentenyl diphosphate -> Diphosphate + trans,trans,cis-Geranylgeranyl diphosphate in the cytosol. Farnesyltranstransferase (Trans, Trans, Cis-Geranylgeranyl Diphosphate-Generating) (EC 2.5.1.-), encoded by B459_RS13635.
- CoA + (R)-mevalonate + 2 NADP+ <-> 2 H+ + Hydroxymethylglutaryl-CoA + 2 NADPH in the cytosol. (R)-Mevalonate:NADP+ Oxidoreductase (Coa Acylating) (EC 1.1.1.34), no gene assigned.

Genes: B459_RS15185, B459_RS08600, B459_RS14660, B459_RS14670, B459_RS13635